Cardiolipin Biosynthesis CL(16:1(9Z)/18:2(9Z,12Z)/18:2(9Z,12Z)/18:2(9Z,12Z)) (SMP0077950, PW078966)

Organism: Bos taurus
Category: Metabolic

Reactions
1. NADH + Dihydroxyacetone phosphate + Hydrogen Ion => NAD + Glycerol 3-phosphate; enzyme: Glycerol-3-phosphate dehydrogenase [NAD(+)], cytoplasmic (GPD1)
2. Palmitoleyl-CoA + Glycerol 3-phosphate => Coenzyme A + LPA(16:1(9Z)/0:0); enzyme: Dihydroxyacetone phosphate acyltransferase (GNPAT)
3. Linoleoyl-CoA + LPA(16:1(9Z)/0:0) => Coenzyme A + PA(16:1(9Z)/18:2(9Z,12Z)); enzyme: 1-acyl-sn-glycerol-3-phosphate acyltransferase delta (AGPAT4)
4. Transport: PA(16:1(9Z)/18:2(9Z,12Z)) [Mitochondrial Outer Membrane] => PA(16:1(9Z)/18:2(9Z,12Z)) [Mitochondrial Inner Membrane]
5. PA(16:1(9Z)/18:2(9Z,12Z)) + Cytidine triphosphate => Pyrophosphate + CDP-DG(16:1(9Z)/18:2(9Z,12Z)); enzyme: Phosphatidate cytidylyltransferase 2 (CDS2); EC 2.7.7.41
6. CDP-DG(16:1(9Z)/18:2(9Z,12Z)) + Glycerol 3-phosphate => Cytidine monophosphate + PGP(16:1(9Z)/18:2(9Z,12Z)); enzyme: CDP-diacylglycerol--glycerol-3-phosphate 3-phosphatidyltransferase, mitochondrial (PGS1); EC 2.7.8.5
7. Water + PGP(16:1(9Z)/18:2(9Z,12Z)) => PG(16:1(9Z)/18:2(9Z,12Z)) + Phosphate; enzyme: Protein tyrosine phosphatase, mitochondrial 1 (PTPMT1)
8. CDP-DG(18:2(9Z,12Z)/18:2(9Z,12Z)) + PG(16:1(9Z)/18:2(9Z,12Z)) => Cytidine monophosphate + CL(16:1(9Z)/18:2(9Z,12Z)/18:2(9Z,12Z)/18:2(9Z,12Z)); enzyme: CRLS1 protein (CRLS1)

Linked pathways
Glycolysis via Dihydroxyacetone phosphate

Proteins
Glycerol-3-phosphate dehydrogenase [NAD(+)], cytoplasmic (GPD1, Q5EA88); Phosphatidate cytidylyltransferase 2 (CDS2, A0JNC1); Dihydroxyacetone phosphate acyltransferase (GNPAT, A4IF87); CDP-diacylglycerol--glycerol-3-phosphate 3-phosphatidyltransferase, mitochondrial (PGS1, Q2KJ28); CRLS1 protein (CRLS1, A5PJS7); Protein tyrosine phosphatase, mitochondrial 1 (PTPMT1, Q2NKZ7); 1-acyl-sn-glycerol-3-phosphate acyltransferase delta (AGPAT4, Q5E9R2)

Metabolites
CDP-DG(16:1(9Z)/18:2(9Z,12Z)); CDP-DG(18:2(9Z,12Z)/18:2(9Z,12Z)); CL(16:1(9Z)/18:2(9Z,12Z)/18:2(9Z,12Z)/18:2(9Z,12Z)); Coenzyme A; Cytidine monophosphate; Cytidine triphosphate; Dihydroxyacetone phosphate; Glycerol 3-phosphate; Hydrogen Ion; LPA(16:1(9Z)/0:0); Linoleoyl-CoA; NAD; NADH; PA(16:1(9Z)/18:2(9Z,12Z)); PG(16:1(9Z)/18:2(9Z,12Z)); PGP(16:1(9Z)/18:2(9Z,12Z)); Palmitoleyl-CoA; Phosphate; Pyrophosphate; Water

Description
Cardiolipin (CL) is an important component of the inner mitochondrial membrane where it constitutes about 20% of the total lipid composition. It is essential for the optimal function of numerous enzymes that are involved in mitochondrial energy metabolism. (Wikipedia) Cardiolipin biosynthesis occurs mainly in the mitochondria, but there also exists an alternative synthesis route for CDP-diacylglycerol that takes place in the endoplasmic reticulum. This second route may supplement this pathway. All membrane-localized enzymes are coloured dark green in the image. First, dihydroxyacetone phosphate (or glycerone phosphate) from glycolysis is used by the cytosolic enzyme glycerol-3-phosphate dehydrogenase [NAD(+)] to synthesize sn-glycerol 3-phosphate. Second, the mitochondrial outer membrane enzyme glycerol-3-phosphate acyltransferase esterifies an acyl-group to the sn-1 position of sn-glycerol 3-phosphate to form 1-acyl-sn-glycerol 3-phosphate (lysophosphatidic acid or LPA). Third, the enzyme 1-acyl-sn-glycerol-3-phosphate acyltransferase converts LPA into phosphatidic acid (PA or 1,2-diacyl-sn-glycerol 3-phosphate) by esterifying an acyl-group to the sn-2 position of the glycerol backbone. PA is then transferred to the inner mitochondrial membrane to continue cardiolipin synthesis. Fourth, magnesium-dependent phosphatidate cytidylyltransferase catalyzes the conversion of PA into CDP-diacylglycerol. Fifth, CDP-diacylglycerol--glycerol-3-phosphate 3-phosphatidyltransferase synthesizes phosphatidylglycerophosphate (PGP). Sixth, phosphatidylglycerophosphatase and protein-tyrosine phosphatase dephosphorylates PGP to form phosphatidylglycerol (PG). Last, cardiolipin synthase catalyzes the synthesis of cardiolipin by transferring a phosphatidyl group from a second CDP-diacylglycerol to PG. It requires a divalent metal cation cofactor.